272944.4 (emmamglass/PATHGENN): Limonene and pinene degradation
Organism: Rickettsia conorii str. Malish 7
3 reactions and 2 genes.
The model file names no subsystems; reactions are grouped by the subsystem or pathway that their identifiers have in BiGG, VMH, KEGG or MetaCyc, so a group may be only a fragment of its pathway.
Gene identifiers with a prefix, such as ram:MCE_04950, appear to be sequence matches in KEGG and can belong to other species.

- trans-2-Methyl-5-isopropylhexa-2,5-dienoyl-CoA + H2O <=> 3-Hydroxy-2,6-dimethyl-5-methylene-heptanoyl-CoA in the cytosol. trans-2-Methyl-5-isopropylhexa-2,5-dienoyl-CoA hydro-lyase (EC 4.2.1.17), encoded by ram:MCE_04950.
- cis-2-Methyl-5-isopropylhexa-2,5-dienoyl-CoA + H2O <=> 3-Hydroxy-2,6-dimethyl-5-methylene-heptanoyl-CoA in the cytosol. cis-2-Methyl-5-isopropylhexa-2,5-dienoyl-CoA hydro-lyase (EC 4.2.1.17), encoded by ram:MCE_04950.
- Perillyl alcohol + NAD <=> Perillaldehyde + NADH + H+ in the cytosol. Perillyl-alcohol:NAD+ oxidoreductase (EC 1.1.1.144), encoded by ag:AAC25032.

Genes: ram:MCE_04950, ag:AAC25032